AGORA2 Actinobacillus pleuropneumoniae serovar 2 str S1536: Geraniol degradation
Organism: Actinobacillus pleuropneumoniae serovar 2 str S1536
4 reactions and 9 genes.

1. geranyl-diphosphate diphosphate-lyase [(3R)-linalool-forming] (GDPDPL)
   Geranyl diphosphate + H2O ⇌ (3R)-Linalool + Diphosphate  (cytosol)
   Genes: WP_005602156.1 or APPSER2_RS07395

2. geranial:NAD+ oxidoreductase (GRNLOR)
   H2O + NAD+ + trans-Citral ⇌ Geranic acid + 2 H+ + NADH  (cytosol)
   Genes: WP_005619186.1 or asd or APPSER2_RS05930 or APPSER2_RS10320

3. 3-hydroxy-5-methylhex-4-enoyl-CoA:NAD+ oxidoreductase (HMHOR)
   3-Hydroxy-5-methylhex-4-enoyl-CoA + NAD+ ⇌ 5-Methyl-3-oxo-4-hexenoyl-CoA + H+ + NADH  (cytosol)
   Genes: APPSER2_RS04185

4. 3-hydroxy-3-(4-methylpent-3-en-1-yl)glutaryl-CoA acetate-lyase (HMPGCOAAL)
   3-Hydroxy-3-(4-methylpent-3-en-1-yl)glutaryl-CoA ⇌ 7-Methyl-3-oxo-6-octenoyl-CoA + Acetate  (cytosol)
   Genes: nanA or APPSER2_RS08830

Genes: WP_005602156.1, APPSER2_RS07395, WP_005619186.1, asd, APPSER2_RS05930, APPSER2_RS10320, APPSER2_RS04185, nanA, APPSER2_RS08830